META-1 (Salb-GEM): factor 420 biosynthesis
Organism: Streptomyces albus J1074
3 reactions and 2 genes.

reaction | equation | compartment | EC | gene rule | PMID
5-amino-6-(D-ribitylamino)uracil--L-tyrosine 4-methylphenol transferase | 5-amino-6-(D-ribitylamino)uracil + S-Adenosyl-L-methionine + L-tyrosine => 5'-deoxyadenosine + 2-iminoacetate + 5-amino-5-(4-hydroxybenzyl)-6-(D-ribitylimino)-5,6-dihydrouracil + L-methionine + 2 H+ | system | 2.5.1.147 | AGI88595.1 | -
7,8-didemethyl-8-hydroxy-5-deazariboflavin synthase | 5-amino-5-(4-hydroxybenzyl)-6-(D-ribitylimino)-5,6-dihydrouracil + S-Adenosyl-L-methionine => ammonium + 5'-deoxyadenosine + 7,8-didemethyl-8-hydroxy-5-deazariboflavin + L-methionine + H+ | system | 4.3.1.32 | AGI88595.1 | -
LPPG:Fo 2-phospho-L-lactate transferase | (2S)-lactyl-2-diphospho-5'-guanosine + 7,8-didemethyl-8-hydroxy-5-deazariboflavin => oxidized coenzyme F420-0 + GMP + H+ | system | 2.7.8.28 | AGI88301.1 | -

Genes: AGI88301.1, AGI88595.1